One subsystem of 698954.3 (emmamglass/bacterialvaginosis_interactions), a genome-scale metabolic model of Gardnerella vaginalis 6420B: 6 reactions and 5 genes.
The model file names no subsystems; reactions are grouped by the subsystem or pathway that their identifiers have in BiGG, VMH, KEGG or MetaCyc, so a group may be only a fragment of its pathway.
Identifiers like gva:HMPREF0424_1133 are KEGG genes, often of other species, which seem to stand in for this genome's matching genes.

1. 6-Methylthiopurine 5'-Monophosphate Ribonucleotide:Diphosphate Phospho-D-Ribosyltransferase, EC 2.4.2.8
   6-Methylmercaptopurine + PRPP <=> 6-Methylthioinosine-5'-monophosphate + PPi + H+  (cytosol)
   Genes: gva:HMPREF0424_1133

2. 6-Thioinosine 5'-Monophosphate:Diphosphate Phospho-D-Ribosyltransferase, EC 2.4.2.8
   Mercaptopurine + PRPP <=> 6-Thioinosine 5'-monophosphate + PPi + H+  (cytosol)
   Genes: gva:HMPREF0424_1133

3. 6-thioinosine 5'-monophosphate:NAD+ oxidoreductase, EC 1.1.1.205
   6-Thioinosine 5'-monophosphate + H2O + NAD <=> 6-Thioxanthine 5'-monophosphate + NADH + H+  (cytosol)
   Genes: gva:HMPREF0424_0814 or gva:HMPREF0424_1082

4. 6-Thioxanthine 5'-Monophosphate:L-Glutamine Amido-Ligase (Amp-Forming), EC 6.3.5.2
   H2O + ATP + L-Glutamine + 6-Thioxanthine 5'-monophosphate <=> 6-Thioguanosine monophosphate + PPi + AMP + L-Glutamate + 3 H+  (cytosol)
   Genes: gva:HMPREF0424_0626

5. 6-Thioguanosine Monophosphate:Diphosphate Phospho-D-Ribosyltransferase, EC 2.4.2.8
   Thioguanine + PRPP <=> 6-Thioguanosine monophosphate + PPi + H+  (cytosol)
   Genes: gva:HMPREF0424_1133

6. 5-fluorouridine:phosphate alpha-D-ribosyltransferase, EC 2.4.2.3
   5-FU + Ribose 1-phosphate => 5-Fluorouridine + Phosphate  (cytosol)
   Genes: atm:ANT_25940

Genes: gva:HMPREF0424_0814, gva:HMPREF0424_1082, gva:HMPREF0424_1133, gva:HMPREF0424_0626, atm:ANT_25940

Subsystem: Drug metabolism - other enzymes